A KEGG organism pathway
Organism: Halorhabdus sp. CBA1104 (Prokaryotes > Archaea > Methanobacteriota > Halorhabdus)
Genes are placed on KEGG's reference pathway by orthology. The organism may not use every step.

Genes:
Hrd1104_13045: peptidase S1 [K04771; EC 3.4.21.107]
Hrd1104_00515: peptidylprolyl isomerase [K03767; EC 5.2.1.8]

The pathway described above: Cationic antimicrobial peptide (CAMP) resistance - Halorhabdus sp. CBA1104
KEGG pathway hala01503
Class: Human Diseases > Drug resistance: antimicrobial

Cationic antimicrobial peptides (CAMPs) play an important role in host defense against microbial infection and are key components of the innate immune response. These are found among all classes of life ranging from prokaryotes to humans. In addition to the natural peptides, thousands of synthetic variants have been produced. CAMPs weaken the integrity of the bacterial inner and outer membranes and subsequently kill bacterial cells. On the other hand, bacteria have developed a number of mechanisms against CAMPs. These resistance mechanisms include decreased affinity to CAMPs by substitution of anionic cell surface constituents with cationic molecules; biosynthesis and crosslinking of cell envelope components; external trapping mechanisms that bind or neutralize the CAMPs by direct secretion of proteins, or the release of CAMPs binding molecules from the host cell surface; membrane efflux pumps; and production of peptidases.
